Lysine biosynthesis in Haemophilus parainfluenzae (metagenomic species pangenome msp_0881)
Subsystem of Gut microbiome atlas model msp_0881, a genome-scale metabolic model of Haemophilus parainfluenzae (metagenomic species pangenome msp_0881). It holds 12 reactions.
The model file names no subsystems; reactions are grouped by the subsystem or pathway that their identifiers have in BiGG, VMH, KEGG or MetaCyc, so a group may be only a fragment of its pathway.

1. N6-Acetyl-LL-2,6-diaminoheptanedioate amidohydrolase, EC 3.5.1.47
   H2O + N-acetyl-LL-2,6-diaminopimelate => Acetate + LL-2,6-Diaminopimelate  (cytosol)

2. N-Succinyl-LL-2,6-diaminoheptanedioate amidohydrolase, EC 3.5.1.18
   H2O + N-Succinyl-L-2,6-diaminopimelate <=> Succinate + LL-2,6-Diaminopimelate  (cytosol)

3. LL-2,6-Diaminoheptanedioate 2-epimerase, EC 5.1.1.7
   LL-2,6-Diaminopimelate <=> meso-2,6-Diaminopimelate  (cytosol)

4. meso-2,6-Diaminoheptanedioate carboxy-lyase, EC 4.1.1.20
   H+ + meso-2,6-Diaminopimelate => CO2 + L-Lysine  (cytosol)

5. UDP-N-acetylmuramoyl-L-alanyl-D-glutamate:meso-2,6-, EC 6.3.2.13
   ATP + meso-2,6-Diaminopimelate + UDP-N-acetylmuramoyl-L-alanyl-D-glutamate => ADP + Phosphate + H+ + UDP-N-acetylmuramoyl-L-alanyl-D-gamma-glutamyl-meso-2-6-diaminopimelate  (cytosol)

6. UDP-N-acetylmuramoyl-L-alanyl-D-glutamyl-meso-2,6-, EC 6.3.2.10, 6.3.2.15
   ATP + Ala-Ala + UDP-N-acetylmuramoyl-L-alanyl-D-gamma-glutamyl-meso-2-6-diaminopimelate => ADP + Phosphate + H+ + UDP-N-acetylmuramoyl-L-alanyl-D-glutamyl-6-carboxy-L-lysyl-D-alanyl- D-alanine  (cytosol)

7. Acetyl-L,L-diaminopimelate aminotransferase, EC 2.6.1.-
   2-Oxoglutarate + N-acetyl-LL-2,6-diaminopimelate <=> L-Glutamate + L-2-Acetamido-6-oxopimelate  (cytosol)

8. N-Succinyl-L-2,6-diaminoheptanedioate:2-ocoglytarate, EC 2.6.1.17
   2-Oxoglutarate + N-Succinyl-L-2,6-diaminopimelate <=> L-Glutamate + N-Succinyl-L-2-amino-6-oxopimelate  (cytosol)

9. Succinyl-CoA:2,3,4,5-tetrahydropyridine-2,6-dicarboxylate, EC 2.3.1.117
   CoA + N-Succinyl-L-2-amino-6-oxopimelate => H2O + Succinyl-CoA + tetrahydrodipicolinate  (cytosol)

10. 2,3,4,5-Tetrahydrodipicolinate:NAD+ oxidoreductase, EC 1.3.1.26
   NAD + tetrahydrodipicolinate <=> NADH + H+ + Dihydrodipicolinate  (cytosol)

11. 2,3,4,5-Tetrahydrodipicolinate:NADP+ oxidoreductase, EC 1.3.1.26
   NADP + tetrahydrodipicolinate <=> NADPH + H+ + Dihydrodipicolinate  (cytosol)

12. Acetyl-CoA:L-2,3,4,5-tetrahydrodipicolinate N2-acetyltransferase, EC 2.3.1.89
   H2O + Acetyl-CoA + tetrahydrodipicolinate <=> CoA + L-2-Acetamido-6-oxopimelate  (cytosol)